SRR9220588.asm1 (Gibbons-Lab/2021_microbiome_course_data): Exchange and demand reactions
Organism: an organism or community that the file does not name
442 reactions.

Boundary reactions, cytosol, leaves the system: 2-Octaprenyl-6-hydroxyphenol; P-Cresol; Aminoacetaldehyde; Heme O C49H56FeN4O5; Lipoate (protein bound); Siroheme; 4-Hydroxy-benzyl alcohol.

Boundary reactions, extracellular space, both ways: (R)-Propane-1,2-diol; (S)-Propane-1,2-diol; 1,4-alpha-D-glucan; 1,5-Diaminopentane; 2',3'-Cyclic AMP; 2',3'-Cyclic CMP; 2',3'-Cyclic GMP; 2',3'-Cyclic UMP; 2,3-diaminopropionate; 2,5-diketo-D-gluconate; Meso-2,6-Diaminoheptanedioate; 2-Aminoethylphosphonate; 2-Dehydro-3-deoxy-D-gluconate; 2 Hydroxymethyl phenol; N 2 methyl 3 5 dinitrophenyl 4 methyl 3 5 dinitroaniline; D-Glycerate 2-phosphate; 3,4-Dihydroxyphenylacetaldehyde; N N bis 3 5 dinitrotolyl amine; 3 AMP; 3 CMP; Guanosine 3 phosphate; 3 Hydroxy 4 acetylthiobutanoic acid; 3-hydroxycinnamic acid; 3 Hydroxyphenylacetic acid C8H8O3; 3-(3-hydroxy-phenyl)propionate; 3-Methylbutanoic acid; 3-Oxoadipate; 3-Phospho-D-glycerate; 3 UMP; 4-Aminobutanoate; 4-aminobenzoyl-glutamate; 4-Amino-5-hydroxymethyl-2-methylpyrimidine; 4 Hydroxyphenylacetic acid C8H8O3; 4-Hydroxyphenylacetaldehyde; 4-Hydroxyphenylacetate; 4-Hydroxy-L-threonine; 5-Dehydro-D-gluconate; 5'-deoxyribose; 5-Methylthio-5-deoxy-D-ribulose 1-phosphate; 5-Methylthio-D-ribose; 6 Aminopenicillanic acid; 6 acetylthiohexanoic acid; L-alanine-D-glutamate-meso-2,6-diaminoheptanedioate-D-alanine; L-alanine-D-glutamate-meso-2,6-diaminoheptanedioate; L-alanine-D-glutamate; L-alanine-L-glutamate; Acetate; Acetoacetate; Acetaldehyde; N-Acetyl-D-galactosamine 1-phosphate; N-Acetyl-D-galactosamine; N-Acetyl-D-glucosamine 1-phosphate; N-Acetyl-D-glucosamine; N-Acetyl-D-mannosamine; N-Acetylmuramate; N-Acetylneuraminate; Cis-Aconitate; O-Acetyl-L-serine; R Acetoin; Adenine; Adenosine; Agmatine; Aminoimidazole-riboside; 2-Oxoglutarate; Beta-Alanine; Ala L asp L; Ala L glu L; Ala-L-Thr-L; D-Alanine; L-Alanine; Ala-Gln; Ala-His; Ala-Leu; D-Alanyl-D-alanine; L-alanylglycine; L alaninylhistidine; L alaninylleucine; L alaninylthreonine; L alaninyltryptophan; D-Allose; Allantoin; AMP; N-Acetyl-D-glucosamine(anhydrous)N-Acetylmuramic acid; D Arabinose; L-Arabinose; Arbutin; L-Arginine; L-Ascorbate; L-Asparagine; Arsenite; Arsenate; L-Aspartate; Butyrate (n-C4:0); Butanesulfonate; Butanesulfonate; Benzoate; Calcium; L-Carnosine; Cellobiose; Cys Gly; Choline; Choline sulfate; N,N'-diacetylchitobiose; Citrate; Chloride; CMP; CO2; Carbon monoxide; Co2+; Coprogen; Coprogen unloaded (no Fe(III)); Creatine cytosol; L-Carnitine; Cytosine; Crotonobetaine; Copper; Cu+; Hydrogen cyanide; Cyanate; D-Cysteine; L-Cysteine; Cytidine; Diacetylchitobiose; Deoxyadenosine; DAMP; Decanoate (n-C10:0); DCMP; Deoxycytidine; Dodecanoate (n-C12:0); DGMP; Deoxyguanosine; Dihydroxyacetone; DIMP C10H12N4O7P; Deoxyinosine; Dimethyl sulfide; Dimethyl sulfoxide; Dopamine; Deoxyribose; DTMP; DUMP; Deoxyuridine; 1-deoxy-D-xylulose; Enterochelin; Ethanolamine; Ethanesulfonate; Ethanesulfonate; Ethanol; D-Fructose 6-phosphate; Flavin adenine dinucleotide oxidized; Formaldehyde.

Boundary reactions, extracellular space, both ways: Fe2+; Iron (Fe3+); Fe(III)dicitrate; 2-3-dihydroxybenzoylserine trimer-Fe-III; Ferric 2,3-dihydroxybenzoylserine; Fe(III)hydroxamate; Fe(III)hydoxamate, unloaded; Ferrypyoverdine P putida KT2440 specific; Fe-enterobactin; Generic ferrioxamine-Fe-III; Ferroxamine minus Fe(3); FMN C17H19N4O9P; Folate; Formate; Formamide; D-Fructose; D-Fructuronate; L-Fucose; Fumarate; D-Glucose 1-phosphate; Sn-Glycero-3-phosphocholine; Sn-Glycero-3-phosphoethanolamine; Glycerophosphoglycerol; Sn-Glycero-3-phospho-1-inositol; Glycerophosphoserine; D-Glucose 6-phosphate; Alpha-D-Galactose 1-phosphate; Beta D-Galactose; D-Galactose; D Galactosamine C6H13NO5; D-Galactarate; D-Galactonate; L-Galactonate; D Galactarate; Galactitol; D-Galacturonate; D-Glucosamine 6-phosphate; D-Glucosamine; GDP; D-Glucose; Alpha D-glucose; D-Gluconate; D-Glucarate; D-Glucuronate 1-phosphate; D-Glucuronate; L-Glutamine; L-Glutamate; Beta-1,3/1,4-glucan (Barley, n=4, Glc beta1->3,4 Glc); Beta-1,3/1,4-glucan (Barley, n=6, Glc beta1->3,4 Glc); Gly asn L; Gly asp L; Gly-Cys; Glycine; Gly-Gln; Gly glu L; Gly-Leu; Gly-Met; Gly-Phe; Gly pro L C7H12N2O3; Gly-Tyr; D-Glyceraldehyde; Glycine betaine; Glycerol 2-phosphate; Glycerol 3-phosphate; (R)-Glycerate; Glycerol; Glycolate; L glycinylglutamine; L glycinylglutamate; Glycylglycine; Glycine-glycine-glutamine tripeptide; L Glycinylmethionine; Glycylphenylalanine; L glycinylserine; GMP; Guanosine; Oxidized glutathione; Reduced glutathione; GTP; Guanine; Hydrogen; Hydrogen peroxide; H2O; Hydrogen sulfide; H+; Hexadecanoate (n-C16:0); Hexadecenoate (n-C16:1); Hexanesulfonate; L-Histidine; L histidinylglycine; L histidinylhistidine; L-Homoserine; Heptanoate; Hydroquinone; Hexanoate (n-C6:0); Hypoxanthine; Isobutanol; Isocitrate; L-Idonate; L-Isoleucine; IMP; Indole; Myo-Inositol; Inosine; Isethionic acid; Iron bound extracellular staphyloferrin A; Iron bound extracellular staphyloferrin B; Isethionate; Potassium; D-Lactate; L-Lactate; Lactose; L-Leucine; Leucylleucine; Lipoate; Laminaribiose; Linoleic acid (all cis C18:2) n-6; L-Lysine; Lysine-glutamine-glycine tripeptide; L-Lyxose; M-Xylene; Alpha Methyl D glucoside; D-Malate; L-Malate; Maltose; Maltoheptaose; Maltohexaose; Maltopentaose; Maltotriose; Maltotetraose; D-Mannose 6-phosphate; D-Mannose; 2(alpha-D-Mannosyl)-D-glycerate; Beta Methylglucoside; Melibiose; Methanol; Met L ala L C8H16N2O3S; D-Methionine; L-Methionine; 1-O-methyl-Beta-D-glucuronate; L methionine R oxide; L Methionine S oxide; L-methionine-R-sulfoxide; L-Methionine Sulfoxide; Magnesium; Myo-Inositol hexakisphosphate; S-Methyl-L-methionine; Manganese; D-Mannitol; Molybdate.

Boundary reactions, extracellular space, both ways: Methanesulfonate; (2R,4S)-2-methyl-2,3,3,4-tetrahydroxytetrahydrofuran; Nitrous oxide; Nicotinate; Ammonium; NMN; Nitrite; Nitrate; Nitric oxide; Nonanoate; O2; Superoxide anion; Oxaloacetate; Octadecanoate (n-C18:0); Octadecenoate (n-C18:1); Octanoate (n-C8:0); D-Ornithine; L Ornithine; Ornithine; Orotate; P-methyltoluene; Phenylacetic acid; Phenylacetaldehyde; Phenylethyl alcohol; Phenethylamine; Penicillin G C16H18N2O4S; Pentanesulfonate; Phosphoenolpyruvate; L-Phenylalanine; 10 Phenyldecanoic acid; 7 Phenylheptanoic acid; 6 Phenylhexanoic acid; Protoheme; 9 Phenylnonanoic acid; 8 Phenyloctanoic acid; 5 phenylvaleric acid; Phosphate; (R)-Pantothenate; Propionate (n-C3:0); Propanal; Phosphonate; Diphosphate; Phenylpropanoate; Phosphonate; L-Proline; L-Prolinylglycine; Proline-histidine-glutamine tripeptide; O-Phospho-L-serine; Pseudouridine; Pentanoate; Putrescine; Petroselaidic acid; Pyridoxamine; Pyridoxal; Pyridoxine; Pyoverdine P putida specific; Pyruvate; Quinate; Alpha-D-Ribose 5-phosphate; Raffinose; D-Ribose; Riboflavin C17H20N4O6; L-Rhamnose; N Ribosylnicotinamide; Sulfur; Salicylate; Salmochelin-S4; Salmochelin-S4-Fe-III; Salicin; D-Sorbitol; Selenate; D-Serine; L-Serine; Serine-glutamine-glycine tripeptide; Siroheme; Shikimate; Selenite; Sulfite; Sulfate; Spermidine; Staphyloferrin A; Staphyloferrin B; Succinate; Sucrose; Sulfoacetate; Sulfoacetate; D-Tagatose; D-tartrate; L-tartrate; Taurine; Thiocyanate; Tetrathionate; Tagatose; Thiamin; L-Threonine; L-Threonine O-3-phosphate; Thymine; Thymidine; Trimethylamine; Trimethylamine N-oxide; 2 4 6 Trinitrotoluene; Toluene; Trehalose; L-Tryptophan; Thiosulfate; Tetradecanoate (n-C14:0); Tetradecenoate (n-C14:1); Trithionate; Tyramine; L-Tyrosine; Phosphotyrosine; UDP-N-acetyl-D-glucosamine; Undecaprenyl diphosphate; Undecaprenyl phosphate; UDP-N-acetyl-D-galactosamine; UDPglucose; UDPgalactose; UDP-D-glucuronate; UMP; Uracil; Urate; Urea; Uridine; Vaccenic acid; D Valine; L-Valine; Xanthine; Xanthosine 5'-phosphate; Xanthosine; Xylotriose; D-Xylose; Xylan (4 backbone units, 1 glcur side chain); Xylobiose; L-Xylulose; Zinc.